Cardiolipin Biosynthesis CL(14:0/15:1(11Z)/20:0/23:1(9Z)) (PW008863)

Organism: Saccharomyces cerevisiae S288C
Source: YMDB

Reactions of these enzymes among the pathway's metabolites:
1. PA(14:0/15:1(11Z)) + Hydrogen Ion + Cytidine triphosphate => Pyrophosphate + CDP-DG(14:0/15:1(11Z)); enzyme: Phosphatidate cytidylyltransferase (CDS1), Phosphatidate cytidylyltransferase, mitochondrial (TAM41)
2. CDP-DG(14:0/15:1(11Z)) + Glycerol 3-phosphate => PGP(16:0/16:0) + Hydrogen Ion + Cytidine monophosphate; enzyme: CDP-diacylglycerol--glycerol-3-phosphate 3-phosphatidyltransferase (PGS1)
3. PGP(16:0/16:0) + water => phosphate + PG(16:0/16:0); enzyme: Phosphatidylglycerophosphatase GEP4, mitochondrial (GEP4)
4. PG(16:0/16:0) + CDP-DG(20:0/23:1(9Z)) => Cytidine monophosphate + Hydrogen Ion + CL(14:0/15:1(11Z)/20:0/23:1(9Z)); enzyme: Cardiolipin synthase (CRD1)
5. CL(14:0/15:1(11Z)/20:0/23:1(9Z)) => 1-MLCL(0:0/16:0/16:0/16:0); enzyme: Cld1p (N1P9W4)
6. 2-MLCL(16:0/16:0/16:0/0:0) => CL(14:0/15:1(11Z)/20:0/23:1(9Z)); enzyme: Taz1p (N1NWI7)

Proteins:
Probable 1-acyl-sn-glycerol-3-phosphate acyltransferase (SLC1, YDL052C, P33333); Glycerol-3-phosphate O-acyltransferase 1 (GPT1, YBL011W, P32784); Glycerol-3-phosphate O-acyltransferase 2 (GPT2, YKR067W, P36148); Lysophospholipid acyltransferase (ALE1, YOR175C, Q08548); CDP-diacylglycerol--glycerol-3-phosphate 3-phosphatidyltransferase (PGS1, YCL004W, P25578); Phosphatidate cytidylyltransferase (CDS1, YBR029C, P38221); Cardiolipin synthase (CRD1, YDL142C, Q07560); Lipase 5 (TGL5, YOR081C, Q12043); Lipase 4 (TGL4, YKR089C, P36165); Phosphatidylglycerophosphatase GEP4, mitochondrial (GEP4, YHR100C, P38812); Taz1p (N1NWI7); Cld1p (N1P9W4); Mitochondrial distribution and morphology protein 35 (MDM35, YKL053C-A, O60200); Mitochondrial distribution and morphology protein 10 (MDM10, YAL010C, P18409); Maintenance of mitochondrial morphology protein 1 (MMM1, YLL006W, P41800); Mitochondrial distribution and morphology protein 34 (MDM34, YGL219C, P53083); Phosphatidate cytidylyltransferase, mitochondrial (TAM41, YGR046W, P53230); Protein UPS1, mitochondrial (UPS1, YLR193C, Q05776); Lysophosphatidic acid:oleoyl-CoA acyltransferase 1 (LOA1, YPR139C, Q06508); Mitochondrial distribution and morphology protein 12 (MDM12, YOL009C, Q92328)

Metabolites:
Coenzyme A; Glycerol 3-phosphate; Pyrophosphate; LPA(16:0/0:0); Cytidine triphosphate; Palmityl-CoA; Dihydroxyacetone phosphate; Cytidine monophosphate; NADPH; NADP; hexadec-2-enoyl-CoA; palmitoyl-CoA; hydron; water; phosphate; PA(16:0/16:1(9Z)); CL(14:0/15:1(11Z)/20:0/23:1(9Z)); 1-MLCL(0:0/16:0/16:0/16:0); 2-MLCL(16:0/16:0/16:0/0:0); CDP-DG(14:0/15:1(11Z)); CDP-DG(20:0/23:1(9Z)); PA(14:0/15:1(11Z)); PGP(16:0/16:0); PG(16:0/16:0); Glycerone phosphate